Plant polysaccharide degradation in Enterococcus faecalis B15725
Subsystem of AGORA2 Enterococcus faecalis B15725, a genome-scale metabolic model of Enterococcus faecalis B15725, version 2.01. It holds 3 reactions.

- 2 H2O + Kestose (2 fru, 1 glc inulin-type fructo-oligosaccharide) => 2 D-Fructose + D-glucose in the extracellular space. Beta-2-1 fructan degradation, extracellular (EC 3.2.1.65), no gene assigned.
- 4 H2O + Kestopentaose (4 fru, 1 glc inulin-type fructo-oligosaccharide) => 4 D-Fructose + D-glucose in the extracellular space. Beta-2-1 fructan degradation, extracellular (EC 3.2.1.65), no gene assigned.
- 3 H2O + Kestotetraose (3 fru, 1 glc inulin-type fructo-oligosaccharide) => 3 D-Fructose + D-glucose in the extracellular space. Beta-2-1 fructan degradation, extracellular (EC 3.2.1.65), no gene assigned.